One subsystem of AGORA 1.03 Roseburia intestinalis L1-82, a genome-scale metabolic model of Roseburia intestinalis L1-82: 14 reactions and 13 genes.

1. L-2-amino-3-oxobutanoate decarboxylation (spontaneous), EC 1.1.1.381
   L-2-amino-3-oxobutanoic acid + H+ → ammonioacetone + CO2  (cytosol)

2. aspartate kinase, irreversible
   L-aspartate(1-) + ATP → 4-Phospho-L-aspartate + ADP  (cytosol)
   Genes: 536231.5.peg.1427

3. aspartate-semialdehyde dehydrogenase, EC 1.2.1.11
   L-Aspartate 4-semialdehyde + NADP+ + phosphate ⇌ 4-Phospho-L-aspartate + H+ + NADPH  (cytosol)
   Genes: 536231.5.peg.3223

4. homoserine dehydrogenase (NADH)
   L-homoserine + NAD+ ⇌ L-Aspartate 4-semialdehyde + H+ + NADH  (cytosol)
   Genes: 536231.5.peg.46

5. homoserine dehydrogenase (NADPH), EC 1.1.1.3
   L-homoserine + NADP+ ⇌ L-Aspartate 4-semialdehyde + H+ + NADPH  (cytosol)
   Genes: 536231.5.peg.46

6. homoserine kinase, EC 2.7.1.39
   ATP + L-homoserine → ADP + H+ + O-phosphonato-L-homoserine(2-)  (cytosol)
   Genes: 536231.5.peg.2517 or 536231.5.peg.518

7. Threonine Synthase, EC 4.2.3.1
   H2O + O-phosphonato-L-homoserine(2-) → phosphate + L-threonine  (cytosol)
   Genes: 536231.5.peg.2609

8. Threonine aldolase
   L-threonine → acetaldehyde + Glycine  (cytosol)
   Genes: 536231.5.peg.747

9. Glycine Hydroxymethyltransferase, Reversible, EC 2.1.2.1
   L-serine + 5,6,7,8-Tetrahydrofolate ⇌ Glycine + H2O + 5,10-Methylenetetrahydrofolate  (cytosol)
   Genes: 536231.5.peg.1162

10. L-Threonine Deaminase, EC 4.3.1.19
   L-threonine → 2-Oxobutanoate + Ammonium  (cytosol)
   Genes: 536231.5.peg.3047

11. 3-Phospho-D-glycerateNAD+ 2-oxidoreductase
   3-Phospho-D-glycerate + NAD+ ⇌ 3-phosphonatooxypyruvate(3-) + H+ + NADH  (cytosol)
   Genes: 536231.5.peg.1667 or 536231.5.peg.197

12. Phosphoserine Transaminase, EC 2.6.1.52
   3-phosphonatooxypyruvate(3-) + L-glutamate(1-) → 2-Oxoglutarate + O-Phospho-L-serine  (cytosol)
   Genes: 536231.5.peg.1666

13. Phosphoserine Phosphatase (L-Serine), EC 3.1.3.3
   H2O + O-Phospho-L-serine → phosphate + L-serine  (cytosol)
   Genes: 536231.5.peg.2517

14. serine-pyruvate aminotransferase, EC 2.6.1.51
   pyruvate + L-serine ⇌ L-alanine + 3-hydroxypyruvate  (cytosol)
   Genes: 536231.5.peg.2717

Genes: 536231.5.peg.3223, 536231.5.peg.1427, 536231.5.peg.1162, 536231.5.peg.46, 536231.5.peg.2517, 536231.5.peg.518, 536231.5.peg.1667, 536231.5.peg.197, 536231.5.peg.1666, 536231.5.peg.2717, 536231.5.peg.747, 536231.5.peg.3047, 536231.5.peg.2609

Subsystem: Glycine, serine, alanine, and threonine metabolism